AUG15_reduced_model_CF_ZeLa_P6_Bio146 (LewisLabUCSD/iCHO3K): CARNITINE SHUTTLE
Organism: an organism or community that the file does not name
3 reactions and 2 genes.

1. C8:0 acylcarnitine transport to mitochondria
   octanoyl carnitine [cytosol] → octanoyl carnitine [mitochondrion]
   Genes: Slc25a20

2. carnitine O-acetyltransferase, EC 2.3.1.7
   acetyl-coa + l-carnitine ⇌ CoA + o acetylcarnitine c9h17no4  (cytosol)
   Genes: Crat

3. Malonyl carnitine transport into mitochondria
   Malonylcarnitine [cytosol] → Malonylcarnitine [mitochondrion]
   Genes: Slc25a20